flavin biosynthesis I (bacteria and plants) in an organism or community that the file does not name
Subsystem of bin_133 (David-Lee86/min-com-choc), a genome-scale metabolic model of an organism or community that the file does not name. It holds 9 reactions and 7 genes.

- D-ribulose 5-phosphate → H+ + formate + 1-deoxy-L-glycero-tetrulose 4-phosphate in the cytosol. 3,4-Dihydroxy-2-butanone 4-phosphate synthase, encoded by (bin_133_contig13_236827_237537_-) or (bin_133_contig16_75481_76683_+).
- 5-amino-6-(D-ribitylamino)uracil + 1-deoxy-L-glycero-tetrulose 4-phosphate → H+ + 6,7-dimethyl-8-(1-D-ribityl)lumazine + phosphate + 2 H2O in the cytosol. 6,7-Dimethyl-8-(1-D-ribityl)lumazine:6,7-dimethyl-8-(1-D-ribityl), encoded by bin_133_contig16_76801_77262_+.
- H+ + 2 6,7-dimethyl-8-(1-D-ribityl)lumazine → 5-amino-6-(D-ribitylamino)uracil + riboflavin in the cytosol. 6,7-Dimethyl-8-(1-D-ribityl)lumazine:6,7-dimethyl-8-(1-D-ribityl), encoded by bin_133_contig16_74897_75484_+.
- ATP + riboflavin → FMN + ADP + H+ in the cytosol. ATP:riboflavin 5'-phosphotransferase, encoded by bin_133_contig9_18271_19212_+.
- FMN + ATP + H+ ⇌ FAD + diphosphate in the cytosol. ATP:FMN adenylyltransferase, encoded by bin_133_contig9_18271_19212_+.
- 4 H2O + GTP → 3 H+ + 2 phosphate + 2,5-diamino-6-(5-phospho-D-ribosylamino)pyrimidin-4(3H)-one + formate in the cytosol. GTP 7,8-8,9-dihydrolase (pyrophosphate-forming), encoded by (bin_133_contig13_236827_237537_-) or (bin_133_contig16_75481_76683_+).
- H+ + H2O + 2,5-diamino-6-(5-phospho-D-ribosylamino)pyrimidin-4(3H)-one → 5-amino-6-(5-phospho-D-ribosylamino)uracil + ammonium in the cytosol. 2,5-Diamino-6-hydroxy-4-(5-phosphoribosylamino)-pyrimidine, encoded by bin_133_contig16_73858_74820_+.
- 5-amino-6-(5-phospho-D-ribosylamino)uracil + NADPH + H+ → 5-amino-6-(5-phospho-D-ribitylamino)uracil + NADP+ in the cytosol. 5-amino-6-(5-phosphoribitylamino)uracil:NADP+ 1'-oxidoreductase, encoded by bin_133_contig16_73858_74820_+.
- 5-amino-6-(5-phospho-D-ribitylamino)uracil + H2O → 5-amino-6-(D-ribitylamino)uracil + phosphate in the cytosol. pyrimidine phosphatase, encoded by bin_133_contig12_38819_39634_-.